A KEGG organism pathway
Organism: Prochlorococcus marinus MIT 9313 (Prokaryotes > Bacteria > Cyanobacteriota > Prochlorococcus)
Derived from the reference map by orthology, which does not show that the pathway is active here.

## Reactions
  L-Aspartate => 4-Phospho-L-aspartate. ATP + L-Aspartate <=> ADP + 4-Phospho-L-aspartate (R00480, EC 2.7.2.4). Catalysed by aspartate kinase: PMT_0073.
  Sulfate => Adenylyl sulfate. ATP + Sulfate <=> Diphosphate + Adenylyl sulfate (R00529, EC 2.7.7.4). Catalysed by sulfate adenylyltransferase: PMT_1799.
  Pyruvate + L-Aspartate 4-semialdehyde => (2S,4S)-4-Hydroxy-2,3,4,5-tetrahydrodipicolinate. L-Aspartate 4-semialdehyde + Pyruvate <=> (2S,4S)-4-Hydroxy-2,3,4,5-tetrahydrodipicolinate + H2O (R10147, EC 4.3.3.7). Catalysed by 4-hydroxy-tetrahydrodipicolinate synthase: PMT_0065.
  (2S,4S)-4-Hydroxy-2,3,4,5-tetrahydrodipicolinate => 2,3,4,5-Tetrahydrodipicolinate. 2,3,4,5-Tetrahydrodipicolinate + NAD+ + H2O <=> (2S,4S)-4-Hydroxy-2,3,4,5-tetrahydrodipicolinate + NADH + H+ (R04198, EC 1.17.1.8). Catalysed by 4-hydroxy-tetrahydrodipicolinate reductase: PMT_0814.
  (2S,4S)-4-Hydroxy-2,3,4,5-tetrahydrodipicolinate => 2,3,4,5-Tetrahydrodipicolinate. 2,3,4,5-Tetrahydrodipicolinate + NADP+ + H2O <=> (2S,4S)-4-Hydroxy-2,3,4,5-tetrahydrodipicolinate + NADPH + H+ (R04199, EC 1.17.1.8). Catalysed by 4-hydroxy-tetrahydrodipicolinate reductase: PMT_0814.

## Other genes on the map
  PMT_0064: aspartate Semialdehyde dehydrogenase [K00133; EC 1.2.1.11]

This pathway is Monobactam biosynthesis - Prochlorococcus marinus MIT 9313.
KEGG pathway pmt00261
Class: Metabolism > Biosynthesis of other secondary metabolites
